Fatty acid elongation in Levilactobacillus brevis
Subsystem of 1580.66 (emmamglass/ProbioticsAndWomensHealth), a genome-scale metabolic model of Levilactobacillus brevis. It holds 9 reactions and 5 genes.
The model file names no subsystems; reactions are grouped by the subsystem or pathway that their identifiers have in BiGG, VMH, KEGG or MetaCyc, so a group may be only a fragment of its pathway.
Gene identifiers with a prefix, such as lbr:LVIS_2218, appear to be sequence matches in KEGG and can belong to other species.

reaction | equation | compartment | EC | gene rule | PMID
rxn19980_c: Acetyl-Coa C-Acyltransferase, Putative / 3-Ketoacyl-Coa Thiolase, Putative | Acetyl-CoA + Butyryl-CoA <=> 3-Oxohexanoyl-CoA + CoA | cytosol | 2.3.1.16, 2.3.1.9 | lbr:LVIS_2218 | -
rxn20503_c: Palmitoyl-Coa Deacylase | H2O + Palmitoyl-CoA => CoA + H+ + Palmitate | cytosol | 3.1.2.2, 3.1.2.22 | hhg:XM38_001320 or mic:Mic7113_1996 or vbc:C5Q97_20690 | -
rxn34729_c: Enoyl-Coa Hydratase (C8:0) | (S)-Hydroxyoctanoyl-CoA <=> (2E)-Octenoyl-CoA + H2O | cytosol | 4.2.1.17, 4.2.1.74 | dex:HWD60_13890 | -
rxn34728_c: Enoyl-Coa Hydratase (C6:0) | (S)-Hydroxyhexanoyl-CoA <=> H2O + (2E)-Hexenoyl-CoA | cytosol | 4.2.1.-, 4.2.1.17, 4.2.1.74 | dex:HWD60_13890 | -
rxn34732_c: Enoyl-Coa Hydratase (C14:0) | (S)-3-Hydroxytetradecanoyl-CoA <=> (2E)-Tetradecenoyl-CoA + H2O | cytosol | 4.2.1.17, 4.2.1.74 | dex:HWD60_13890 | -
rxn34731_c: Enoyl-Coa Hydratase (C12:0) | (S)-3-Hydroxydodecanoyl-CoA <=> (2E)-Dodecenoyl-CoA + H2O | cytosol | 4.2.1.17, 4.2.1.74 | dex:HWD60_13890 | -
rxn34730_c: Enoyl-Coa Hydratase (C10:0) | (S)-Hydroxydecanoyl-CoA <=> (2E)-Decenoyl-CoA + H2O | cytosol | 4.2.1.17, 4.2.1.74 | dex:HWD60_13890 | -
rxn06216_c: (3S)-3-Hydroxyacyl-CoA hydro-lyase | (S)-3-Hydroxyacyl-CoA <=> trans-2-Enoyl-CoA + H2O | cytosol | 4.2.1.-, 4.2.1.134, 4.2.1.17 | dex:HWD60_13890 | -
rxn34733_c: Enoyl-Coa Hydratase (C16:0) | (S)-3-Hydroxyhexadecanoyl-CoA <=> (2E)-Hexadecenoyl-CoA + H2O | cytosol | 4.2.1.17, 4.2.1.74 | dex:HWD60_13890 | -